One subsystem of Leaf371 (apachecolab/GEM-Generation-Pipeline), a genome-scale metabolic model of an organism or community that the file does not name: 17 reactions and 19 genes.

- Formamide + H_2O => Formate + Ammonium in the cytosol. FORAMD (EC 3.5.1.49), encoded by WP_062597207.1.
- Glycolaldehyde + H_2O + NAD+ => Glycolate + 2 H+ + NADH in the cytosol. Glycolaldehyde dehydrogenase (EC 1.2.1.21), encoded by WP_062591749.1 or WP_062592232.1 or WP_062594398.1 or WP_062597298.1.
- Glycolate + O_2 => Glyoxylate + Hydrogen peroxide in the cytosol. Glycolate oxidase (EC 1.1.3.15), encoded by WP_062593903.1 or (WP_062596932.1 and WP_062596933.1 and WP_062596934.1).
- 2 Glyoxylate + H+ => 2 Hydroxy 3 oxopropanoate + CO_2 in the cytosol. Glyoxalate carboligase (EC 4.1.1.47), no gene assigned.
- Glyoxylate + H_2O + NAD+ => 2 H+ + NADH + Oxalate in the cytosol. Glyoxylate oxidase, encoded by WP_062594398.1.
- Glyoxylate + H+ + NADH => Glycolate + NAD+ in the cytosol. Glycolate dehydrogenase (NAD) (EC 1.1.1.26, 1.1.1.29, 1.1.1.79), encoded by WP_062593903.1 or WP_062595436.1 or WP_062595886.1.
- Glycolate + Ubiquinone-8 => Glyoxylate + Ubiquinol-8 in the cytosol. Glycolate oxidase, encoded by WP_062596932.1 and WP_062596934.1.
- Glyoxylate + H+ + NADPH => Glycolate + NADP+ in the cytosol. Glycolate dehydrogenase (NADP) (EC 1.1.1.79), encoded by WP_062594405.1 or WP_062595436.1 or WP_062595886.1.
- Glycolate + Menaquinone 8 => Glyoxylate + Menaquinol 8 in the cytosol. Glycolate oxidase, encoded by WP_062596932.1 and WP_062596934.1.
- Acetyl-CoA + Glyoxylate + H_2O => CoA + H+ + L-Malate in the cytosol. Malate synthase (EC 2.3.3.9), encoded by WP_062593474.1.
- 2-Demethylmenaquinone 8 + Glycolate => 2-Demethylmenaquinol 8 + Glyoxylate in the cytosol. Glycolate oxidase, encoded by WP_062596932.1 and WP_062596934.1.
- Hydroxypyruvate <=> 2-Hydroxy-3-oxopropanoate in the cytosol. Hydroxypyruvate isomerase (EC 5.3.1.22), encoded by WP_062597240.1.
- 2-Hydroxy-3-oxopropanoate + H+ + NADH <=> (R)-Glycerate + NAD+ in the cytosol. Tartronate semialdehyde reductase (EC 1.1.1.60), encoded by WP_062597239.1 or WP_062597243.1.
- ATP + (R)-Glycerate => D-Glycerate 2-phosphate + ADP + H+ in the cytosol. Glycerate kinase (EC 2.7.1.165, 2.7.1.31), no gene assigned.
- 2-Hydroxy-3-oxopropanoate + H+ + NADPH => (R)-Glycerate + NADP+ in the cytosol. Tartronate semialdehyde reductase (NADP), encoded by WP_062597243.1.
- H+ + Hydroxypyruvate + NADPH => (R)-Glycerate + NADP+ in the cytosol. Hydroxypyruvate reductase (NADPH) (EC 1.1.1.79, 1.1.1.81), encoded by WP_062594405.1 or WP_062595436.1 or WP_062595759.1 or WP_062595886.1.
- 2-Phosphoglycolate + H_2O => Glycolate + Phosphate in the cytosol. Phosphoglycolate phosphatase (EC 3.1.3.18), encoded by WP_062596565.1 or WP_082476892.1.

Genes: WP_062597207.1, WP_062591749.1, WP_062592232.1, WP_062594398.1, WP_062597298.1, WP_062593903.1, WP_062595436.1, WP_062595886.1, WP_062594405.1, WP_062596932.1, WP_062596933.1, WP_062596934.1, WP_062597240.1, WP_062595759.1, WP_062593474.1, WP_062596565.1, WP_082476892.1, WP_062597239.1, WP_062597243.1

Subsystem: Glyoxylate and dicarboxylate metabolism